A KEGG organism pathway
Organism: Proteus hauseri (Prokaryotes > Bacteria > Enterobacteria > Proteus)
The steps and any description are KEGG's general ones. This genome's genes are matched to them by orthology.

Reaction sequence 1:
Step 1: Nitrate => Nitrite. Nitrite + Acceptor + H2O <=> Nitrate + Reduced acceptor (R00798, EC 1.7.99.-). Catalysed by nitrate reductase / nitrite oxidoreductase, alpha subunit: PH4a_09235; nitrate reductase / nitrite oxidoreductase, beta subunit: narH (PH4a_09240); nitrate reductase gamma subunit: narI (PH4a_09250). Alternatively: Nitrate + Hydroquinone <=> Nitrite + Quinone + H2O (R09497, EC 1.7.5.1). Catalysed by nitrate reductase / nitrite oxidoreductase, alpha subunit: PH4a_09235; nitrate reductase / nitrite oxidoreductase, beta subunit: narH; nitrate reductase gamma subunit: narI.
Step 2: Nitrite => Ammonia. Ammonia + 3 NAD+ + 2 H2O <=> Nitrite + 3 NADH + 3 H+ (R00787, EC 1.7.1.15). Catalysed by nitrite reductase (NADH) large subunit: PH4a_16720; nitrite reductase (NADH) small subunit: nirD (PH4a_16715).

This pathway is Nitrogen cycle - Proteus hauseri.
KEGG pathway phau01310
Class: Pathway map

Modules complete in this genome:
  Dissimilatory nitrate reduction, nitrate => ammonia (M00530)
